One subsystem of AGORA2 Salmonella enterica subsp enterica serovar Montevideo str CT 02035278, a genome-scale metabolic model of Salmonella enterica subsp enterica serovar Montevideo str CT 02035278, version 2.01: 524 reactions and 99 genes.

reaction | equation | compartment | EC | gene rule | PMID
Demand for ATP, Cytosolic | ATP + H2O → ADP + H+ + phosphate | cytosol | - | - | -
DNA replication | → DNA replication | cytosol | - | SEEM5278_RS28020 and unknown gene and (SEEM5278_RS35485 or SEEM5278_RS36480) and SEEM5278_RS43525 and unknown gene and SEEM5278_RS33470 and SEEM5278_RS41880 and unknown genes and SEEM5278_RS39495 and unknown gene and SEEM5278_RS37150 and SEEM5278_RS33480 and SEEM5278_RS32865 and SEEM5278_RS33645 and SEEM5278_RS37115 and unknown genes and SEEM5278_RS45245 and SEEM5278_RS27455 and unknown gene and SEEM5278_RS46030 and SEEM5278_RS33465 | -
Protein biosynthesis | → Protein biosynthesis | cytosol | - | SEEM5278_RS32180 and SEEM5278_RS32140 and SEEM5278_RS30325 and (SEEM5278_RS30535 or SEEM5278_RS30165) and SEEM5278_RS32150 and (SEEM5278_RS32165 or SEEM5278_RS36135) and SEEM5278_RS38405 and SEEM5278_RS32115 and SEEM5278_RS36680 and SEEM5278_RS36400 and SEEM5278_RS39520 and SEEM5278_RS32175 and SEEM5278_RS43305 and SEEM5278_RS31180 and SEEM5278_RS30320 and SEEM5278_RS37680 and SEEM5278_RS32095 and SEEM5278_RS37005 and SEEM5278_RS33925 and SEEM5278_RS32130 and SEEM5278_RS32105 and SEEM5278_RS33335 and SEEM5278_RS32055 and unknown gene and SEEM5278_RS30895 and SEEM5278_RS41060 and SEEM5278_RS36475 and SEEM5278_RS32190 and SEEM5278_RS32110 and unknown gene and SEEM5278_RS37675 and SEEM5278_RS32120 and SEEM5278_RS36235 and SEEM5278_RS39430 and SEEM5278_RS38705 and SEEM5278_RS32135 and unknown gene and SEEM5278_RS43295 and SEEM5278_RS31185 and SEEM5278_RS32125 and SEEM5278_RS30380 and SEEM5278_RS32085 and SEEM5278_RS32170 and (SEEM5278_RS41885 or SEEM5278_RS36130) and SEEM5278_RS32100 and SEEM5278_RS43290 and unknown gene and SEEM5278_RS32145 and SEEM5278_RS45845 and SEEM5278_RS30990 and SEEM5278_RS32220 and SEEM5278_RS45855 and SEEM5278_RS41075 and SEEM5278_RS32070 and SEEM5278_RS32155 and SEEM5278_RS38400 and SEEM5278_RS0124080 and SEEM5278_RS29700 and unknown gene and SEEM5278_RS35590 and unknown gene and SEEM5278_RS37345 and SEEM5278_RS33940 and SEEM5278_RS30995 and SEEM5278_RS45850 and SEEM5278_RS32065 and SEEM5278_RS37340 and SEEM5278_RS32075 and SEEM5278_RS43515 and SEEM5278_RS32090 and SEEM5278_RS38410 and SEEM5278_RS38415 and unknown gene and SEEM5278_RS35390 and SEEM5278_RS32080 and SEEM5278_RS32060 and SEEM5278_RS29685 | -
RNA transcription | → RNA transcription | cytosol | - | SEEM5278_RS36485 and unknown gene and SEEM5278_RS32185 and unknown gene and SEEM5278_RS26450 and SEEM5278_RS33460 and SEEM5278_RS45860 and SEEM5278_RS36450 and SEEM5278_RS41070 and SEEM5278_RS45865 and SEEM5278_RS30915 and unknown gene and SEEM5278_RS32365 | -
Boundary reactions, cytosol, leaves the system: 4-Hydroxy-benzyl alcohol; 5-deoxyribose; 5-Methylthio-D-ribose; S-Adenosyl-4-methylthio-2-oxobutanoate; Hydroquinone; Sodium; Biotin; 5-Deoxyadenosine; [ThiS protein].
Boundary reactions, cytosol, both ways: 4,5-dihydroxy-2,3-pentanedione; Produced biomass; 5,6-Dimethylbenzimidazole; Sulfur; Thiocarboxy-[ThiS protein].
Boundary reactions, extracellular space, both ways: (S)-propane-1,2-diol; 1,5-Diaminopentane; 1-hydroxy S-ibuprofen; 1-hydroxy S-ibuprofen-glucuronide; 1-OH-midazolam-glucuronide; 1-OH-midazolam; 2-Dehydro-3-deoxy-D-gluconate; 2-Demethylmenaquinone 8; 2-hydroxy-atorvastatin-acid / ortho-hydroxy-atorvastatin acid; 2-hydroxy-atorvastatin-acyl-glucuronide; 2-hydroxy-atorvastatin-lactone / ortho-hydroxy-atorvastatin lactone; 2-hydroxy-atorvastatin-lactone-glucuronide; 2-hydroxy-S-ibuprofen; 2-hydroxy S-ibuprofen-glucuronide; 2-Hydroxycarbamazepine; 2-Hydroxy Carbamazepine Glucuronide; 2-Hydroxymetronidazole; 2-Hydroxymetronidazole Glucuronide; (3,4-dihydroxyphenyl)acetate; L-dopa; 3-hydroxy S-ibuprofen; 3-hydroxy S-ibuprofen-glucuronide; 3-Hydroxyphenylacetate; 3-methoxy-acetaminophen; 3-Hydroxycarbamazepine; 3-Hydroxy Carbamazepine Glucuronide; 3-Hydroxydesloratadine; 3-Hydroxydesloratadine Glucuronide; 3-Hydroxy N-Desethylamiodarone (3-Hydroxy_MDEA) (M8); 3-Hydroxy N-Desethylamiodarone Glucuronide (3-Hydroxy_MDEA_Glc) (M15); 3-Hydroxymorphinan; 3-Hydroxymorphinan O-Glucuronide; 4-Aminobutanoate; 4-Dehydroxytempol; 4-Dehydroxytempol 1-O-Glucuronide; 4-OH-midazolam-glucuronide; 4-Hydroxydiclofenac; 4-Hydroxydiclofenac Glucuronide; 4-Hydroxybenzyl Ketoprofen; 4-Hydroxybenzyl Ketoprofen Glucuronide; 4-Hydroxy Levamisole (M1); 4-Hydroxy Levamisole Glucuronide; 4-Hydroxymethamphetamine; 4-Hydroxymethamphetamine Glucuronide; 4-Hydroxypropanolol; 4-Hydroxypropranolol Glucuronide; 4-Hydroxytriazolam; 4-Hydroxy Triazolam Glucuronide; 4-Hydroxyvoriconazole; 4-Hydroxyvoriconazole Glucuronide; 4-OH-midazolam; 5-Aminosalicylic Acid (Mesalamine); 5-Fluorouracil; 5-Hydroxy-Sulfapyridine; 5-Hydroxy-Sulfapyridine-O-Glucuronide; 5-hydroxy-fluvastatin; 5-hydroxy-fluvastatin-glucuronide; 6-beta-OH-gliclazide; 6-beta-OH-gliclazide-glucuronide; 6-hydroxy-fluvastatin; 6-hydroxy-fluvastatin-glucuronide; 7-Aminoclonazepam; 7-beta-OH-gliclazide; 7-beta-OH-gliclazide-glucuronide; 7-hydroxy-Efavirenz; 7-hydroxy-Efavirenz Glucuronide; 8,14-Dihydroxyefavirenz; 8,14-Dihydroxyefavirenz Glucuronide; 8-hydroxy-Efavirenz; 8-hydroxy-Efavirenz Glucuronide; N-Hydroxylated Phenacetin; N-Hydroxylated Phenacetin Glucuronide; R-6-Hydroxywarfarin; R-6-Hydroxywarfarin Glucuronate; R-7-Hydroxywarfarin; R-7-Hydroxy Warfarin Glucuronate; R-8-Hydroxywarfarin; R-8-Hydroxywarfarin Glucuronate; S-4-Hydroxywarfarin; S-4-Hydroxywarfarin Glucuronate; S-6-Hydroxywarfarin; S-6-Hydroxywarfarin Glucuronate; Acetate; N-Acetyl-5-Aminosalicylic Acid; Acetyl 4-Aminobenzoylglycine; Acetyl 4-Aminobenzoylglycine Glucuronide; Acetaldehyde; N-acetyl-D-glucosamine; N-Acetylisoniazid; acetaminophen/ paracetamol; Acetaminophen Glucuronide; Acetaminophen glucuronide; N-acetylneuraminate; Adenine; Adenosylcobalamin; 2-Oxoglutarate; D-alanine; L-alanine; L-alanyl-L-aspartate; L-alanyl-L-glutamine; L-alanyl-L-glutamate; L-alanylglycine; L-alanyl-L-histidine; L-alanyl-L-leucine; L-alanyl-L-threonine; 4-Hydroxyalprazolam; 4-Hydroxyalprazolam Glucuronide; Alpha-Hydroxyalprazolam; Alpha-Hydroxyalprazolam Glucuronide; Desmethylalfentanil (AM14); Desmethylalfentanil Glucuronide (AM14 Glucuronide); AM1c (cyclosporine); AM1c-glucuronide (cyclosporine); N-(4-Hydroxyphenyl)Propanamide (AM5); N-(4-Hydroxyphenyl)Propanamide Glucuronide (AM5 Glucuronide); Desmethylnoralfentanil (AM6); Desmethylnoralfentanil Glucuronide (AM6 Glucuronide); Amiodarone; Carboxylamiodarone (M12); Carboxylamiodarone Glucuronide (M19); Amiodarone Glucuronide (M16); 4-Aminobenzoylglycine; 4-Aminobenzoylglycine Glucuronide; Oxidation Product Of M3 M6; Amantadine M6 Glucuronide; 7-Amino Nitrozepam; L-arabinose; Arbutin; L-arginine; L-asparagine; L-aspartate; atorvastatin-acid; atorvastatin-acyl-glucuronide / G2; atorvastatin-ether-glucuronide -G1; atorvastatin-lactone; atorvastatin-lactone-ether-glucuronide / G3; (R)-3-hydroxybutyrate; (Bis-(P-Hydroxyphenyl)-Pyridyl-2-Methane; Bis-(P-Hydroxy-Phenyl)-Pyridyl-2-Methane Glucuronide; BILR 355; BILR M10; BILR M12; BILR M14; BILR M15; BILR M16; BILR M7; Bosentan; Bosentan Glucuronide; benzoate; Benzoic Acid Glucuronide.
Boundary reactions, extracellular space, both ways: Benzamide; calcium(2+); S-carboxy ibuprofen; S-carboxy ibuprofen glucuronide; Cob(I)alamin; Cob(II)alamin; Carbamazepine; Carbamazepine Glucuronide; Cadmium; CD6168; CD6168 Glucuronide; L-cysteinylglycine; Chloramphenicol; Chloramphenicol 3-Glucuronide; Citrate; Chloride; Celecoxib; Carboxycelecoxib; Carboxycelecoxib Glucuronide; Celecoxib Glucuronide; Clopidogrel Carboxylic Acid; Clopidogrel Acyl-Beta-D-Glucuronide; Carbon dioxide; Co2+; L-Carnitine; cerivastatin-M1; cerivastatin-M23; crotonobetaine; Cu2+; cerivastatin-M1-glucuronide; cerivastatin-M23-glucuronide; L-cysteine; Clonazepam; Deaminated Amiodarone (M5); Deaminated Amiodarone Glucuronide (M14); Diclofenac; Diclofenac Acyl Glucuronide; Di-N-Desethylamiodarone (DDEA); Di-N-Desethylamiodarone Glucuronide Conjugate (DDEA_Glc); Desmethylastemizole; Desmethylastemozole Glucuronide; 5,6-Dihydro-5-fluorouracil; Digoxin; Digoxin 16-Glucuronide; Deleobuvir; Deleobuvir Glucuronide; Dimethyl sulfide; Dimethyl sulfoxide; 5-O-Desmethyl Donepezil; 6-O-Desmethyldonepezil; Donepezil Metabolite M11; Donepezil Metabolite M12; Donepezil Metabolite M13; Donepezil Metabolite M14; Donepezil Metabolite M9; Etravarine Dihydroxylated (M4, M5, M6); Etravarine Dihydroxylated Glucuronide; Dihydroxyvoriconazole; Dihydroxyvoriconazole Glucuronide; Dopamine; 2-deoxy-D-ribose; Dextrorphan; Dextrorphan O-Glucuronide; Efavirenz; Efavirenz Glucuronide; Eltrombopag; Eltrombopag Glucuronide (M2); Eltrombopag M3 (Glucuronide Conjugate); Eltrombopag M4 (Glucuronide Conjugate); Estradiol c; 17beta-estradiol 3-glucosiduronic acid; Estriol c; 16-Glucuronide-estriol; Estrone cytosol; estrone 3-glucosiduronic acid; Ethanol; Ezetimibe; Ezetimibe Glucuronide; 5-Fluorocytosine; Fe2+; Fe3+; Ferrichrome; Formate; D-Fructose; L-Fucose 1-phosphate; L-fucose; Fumarate; fluvastatin; fluvstatin-glucuronide; des-isopropyl-dihydro-fluvastatin-tetranor; des-isopropyl-dihydro-fluvastatin-tetranor-glucuronide; D-Glucose 6-phosphate; D-Galactose; D-Galactarate; D-Galactonate; galactitol; D-Galacturonate; D-Glucosamine; gamma-butyrobetaine; glycolaldehyde; glucuronide-conjugate of 3-methoxy-acetaminophen; D-glucose; D-gluconate; D-glucarate(2-); D-glucuronate; L-glutamine; Galantamine; Galantamine Glucuronide; L-glutamate; Glycine; Glycyl-L-asparagine; Glycyl-L-aspartate; glycine betaine; Glycerol; Glycerol 3-phosphate; Gly-Cys; Glycyl-L-glutamine; Glycyl-L-glutamate; Glycylleucine; Glycyl-L-methionine; Glycylphenylalanine; Glycylproline; Glycyl-L-tyrosine; Gemfibrozil; Gemfibrozil 1-O-Beta-Glucuronide; Gemfibrozil M1 (4-Ring Hydroxylated Metabolite); Gemfibrozil M2 (Benzyl Alcohol Metabolite); Gemfibrozil M3 (Benzoic Acid Metabolite); M3 Glucuronide; M2 Glucuronide; M1 Glucuronide; glucuronide-thiomethyl-acetaminophen conjugate; proton; Water; Hydrogen sulfide; Hg2+; L-histidine; Hesperetin; Hesperetin 3,7-Diglucuronide; Hesperetin 3-O-Glucuronide (Aglycone Of Hesperidin); Hesperetin 3-O-Sulfate; Hesperetin 3-O-Glucuronide 7-Sulfate; Hesperetin 7-O-Glucuronide (Aglycone Of Hesperidin); Hesperetin 7-O-Sulfate; Hesperetin 7-O-Glucuronide 3-Sulfate; Hypoxanthine; ibuprofen-S; ibuprofen acyl glucuronide; L-Idonate; L-isoleucine.
Boundary reactions, extracellular space, both ways: Indomethacin; Indomethacin Glucuronide; myo-inositol; Indinavir; Indanyl Glucuronide M1; Isoniazid; Isosorbide 5-Mononitrate; Isosorbide 5-Mononitrate 2-Beta-D-Glucuronide; potassium; Ketoprofen (2-(3-Benzoylphenyl)Propionic Acid); Ketoprofen Glucuronide; D-lactate; L-lactate; L-leucine; Losartan-E3174/ losartan-M6; Losartan; Losartan-N1-glucuronide; Losartan-M4 (glucuronide derivative); Losartan-N2-glucuronide / Losartan-M7; L-lysine; L-malate; Maltose; Maltohexaose; maltotriose; D-Mannose; D-Mannose 6-phosphate; mannotriose (beta-1,4); Midazolam; Midazolam Glucuronide; Midazolam-Glucuronide; Melibiose; methanol; D-Methionine; L-methionine; L-methionyl-L-alanine; L-methionine-R-sulfoxide; L-Methionine Sulfoxide; magnesium; Misonidazole; Misonidazole Glucuronide; Mn2+; D-Mannitol; Menaquinone 8; Morphine; Morphine 3-Glucuronide; Morphine 6-Glucuronide; Metronidazole; Metronidazole Beta-D-Glucuronide; Sodium; Nitrosochloramphenicol; Ammonium; nickel; NMN; Nitrite; Nitrate; Nisoldipine (M5); Nisoldipine (M5) Glucuronide; Norverapamil; Norverapamil Glucuronide; Nitrazepam, Benzalin, Neozepam; O2; Oxaloacetate; octadecanoate (n-C18:0); O-Desmethylepigalantamine; O-Desmethylepigalantamine Glucuronide; O-Desmethylgalantamine; O-Desmethylgalantamine Glucuronide; Etravarine Monohydroxylated (M1, M2, M3); Etravarine Monohydroxylated Glucuronide (M7); P-Hydroxyphenobarbital; Phenobarbital O-Glucuronide; Ornithine; oxalate(2-); Lead; p-Cresol; L-phenylalanine; Protoheme; p-hydroxyphenylpropionic acid; 3-(3-Hydroxyphenyl)Propionate Glucuronide; Phenacetin Glucuronide; hydrogenphosphate; Pimelate; (R)-Pantothenate; Propionate; Diphosphate; Phenylpropanoate; L-proline; Probenecid; Probenecid Acyl Beta-D-Glucuronide; Prontosil; Prontosil Glucuronide; Propranolol; Propranolol Glucuronide; Paroxetine Mi; Paroxetine Mii; Paroxetine Mii Glucuronide; Paroxetine Mi Glucuronide; Putrescine; pitavastatin; pitavastatin-glucuronide; pravastatin; pravastatin glucuronide; Pyruvate; R406; Lactam N-Glucuronide Of R406; R529; Glucuronide R529; Regorafenib; regorafenib-N-ß-glucuronide; Repaglinide; Repaglinide Acyl-Beta-D-Glucuronide; D-ribose; Riboflavin; L-Rhamnose; SKF 104557 (N-Despropyl Ropinirole); SKF 104557 Carbamyl Glucuronide; SKF 96990; SKF 96990 Glucuronide; Hydroxy Ropinirole; SKF 89124 Glucuronide; rosuvastatin; rosuvastatin-glucuronide; Salicin; Sb-611855 (Intermediate Of M3); Sb_Y (Intermediate Of M4); D-glucitol; SCH 488128; SCH 57871; SCH 57871 Glucuronide; selenate; selenite; D-serine; L-serine; Nw 1689 (N-Dealkylated Safinamide); Nw 1689 Acyl Glucuronide; Sulfathiazole; Sulfathiazole Glucuronide; Siroheme; simvastatin-acyl-glucuronide; 2-Sulfamoylacetylphenol; 2-Sulfamoylacetylphenol Glucuronide; simvastatin dihydroxy acid form; SN-38; SN38 glucuronide; sulfate; Spermidine; Sulfinpyrazone; Sulfinpyrazone Glucuronide; Sulfinpyrazone Sulfone; Sulfinpyrazone Sulfone Glucuronide.
Boundary reactions, extracellular space, both ways: Sitagliptin; Sitagliptin M3 (Ether Glucuronide Conjugate Of A Hydroxylated Derivative); Sitagliptin M4 (N-Carbomyl Glucuronide Conjugate); Succinate; Sucrose; N-(2-Methyl-3-Chlorophenyl)-Anthranilic Acid; Troglitazone; Troglitazone Glucuronide; Thiamin; L-threonine; thiomethyl-sulphoxide-conjugate-acetaminophen; Tolfenamic Acid; Tolfenamic Acid 1A; Tolfenamic Acid 1B; Tolfenamic Acid 1X; Tolfenamic Acid 2; Tolfenamic Acid 2A; Tolfenamic Acid 3; Tolfenamic Acid 4; N-(2-Hydroxymethyl-3-Chlorophenyl)-Anthranilic Acid; N-(2-Hydroxymethyl-3-Chloro-4-Hydroxyphenyl)-Anthranilic Acid; N-(2-Formyl-3-Chlorophenyl) Anthranilic Acid; N-(2-Methyl-3- Chloro-4-Hydroxyphenyl)-Anthranilic Acid; Tolfenamic Acid M4A; N-(2-Methyl-3-Chloro-5-Hydroxyphenyl)-Anthranilic Acid; Tolfenamic Acid M5A; Tolfenamic Acid M5B; N-(2-Carboxy-3-Chlorophenyl)-Anthranilic Acid; N-(2-Methyl-3-Chloro-4-Metoxyphenyl)-Anthranilic Acid; Telmisartan; Telmisartan Glucuronide; trimethylamine; thiomethyl-conjugate-acetaminophen; Trimethylamine N-oxide; Tolcapone; Tolcapone N-Acetyl Amino Metabolite; Tolcapone N-Acetyl Amino Glucuronide; Tolcapone Amine Derivative; Tolcapone Amine Glucuronide; Tolcapone 3-Beta-D-Glucuronide; Tempol 1-O-Glucuronide And 4-O-Glucoside; Tempol 4-O-Glucoside; Tempol 4-O-Glucuronide; Tempol Hydroxylamine; Trehalose; L-tryptophan; thiomethyl-sulphoxide-acetaminophen-glucuronide; thiosulfate(2-); tetradecanoate (n-C14:0); L-tyrosine; uracil; L-valine; Xanthine; xanthosine; aldehydo-D-xylose; Zinc.

Genes: SEEM5278_RS28020, SEEM5278_RS35485, SEEM5278_RS36480, SEEM5278_RS43525, SEEM5278_RS33470, SEEM5278_RS41880, SEEM5278_RS39495, SEEM5278_RS37150, SEEM5278_RS33480, SEEM5278_RS32865, SEEM5278_RS33645, SEEM5278_RS37115, SEEM5278_RS45245, SEEM5278_RS27455, SEEM5278_RS46030, SEEM5278_RS33465, SEEM5278_RS32180, SEEM5278_RS32140, SEEM5278_RS30325, SEEM5278_RS30535, SEEM5278_RS30165, SEEM5278_RS32150, SEEM5278_RS32165, SEEM5278_RS36135, SEEM5278_RS38405, SEEM5278_RS32115, SEEM5278_RS36680, SEEM5278_RS36400, SEEM5278_RS39520, SEEM5278_RS32175, SEEM5278_RS43305, SEEM5278_RS31180, SEEM5278_RS30320, SEEM5278_RS37680, SEEM5278_RS32095, SEEM5278_RS37005, SEEM5278_RS33925, SEEM5278_RS32130, SEEM5278_RS32105, SEEM5278_RS33335, SEEM5278_RS32055, SEEM5278_RS30895, SEEM5278_RS41060, SEEM5278_RS36475, SEEM5278_RS32190, SEEM5278_RS32110, SEEM5278_RS37675, SEEM5278_RS32120, SEEM5278_RS36235, SEEM5278_RS39430, SEEM5278_RS38705, SEEM5278_RS32135, SEEM5278_RS43295, SEEM5278_RS31185, SEEM5278_RS32125, SEEM5278_RS30380, SEEM5278_RS32085, SEEM5278_RS32170, SEEM5278_RS41885, SEEM5278_RS36130, SEEM5278_RS32100, SEEM5278_RS43290, SEEM5278_RS32145, SEEM5278_RS45845, SEEM5278_RS30990, SEEM5278_RS32220, SEEM5278_RS45855, SEEM5278_RS41075, SEEM5278_RS32070, SEEM5278_RS32155, SEEM5278_RS38400, SEEM5278_RS0124080, SEEM5278_RS29700, SEEM5278_RS35590, SEEM5278_RS37345, SEEM5278_RS33940, SEEM5278_RS30995, SEEM5278_RS45850, SEEM5278_RS32065, SEEM5278_RS37340, SEEM5278_RS32075, SEEM5278_RS43515, SEEM5278_RS32090, SEEM5278_RS38410, SEEM5278_RS38415, SEEM5278_RS35390, SEEM5278_RS32080, SEEM5278_RS32060, SEEM5278_RS29685, SEEM5278_RS36485, SEEM5278_RS32185, SEEM5278_RS26450, SEEM5278_RS33460, SEEM5278_RS45860, SEEM5278_RS36450, SEEM5278_RS41070, SEEM5278_RS45865, SEEM5278_RS30915, SEEM5278_RS32365

Subsystem: Exchange/demand reaction